One subsystem of Bacteroides fragilis YCH46 (cgj-tang/MAMBO_MCMC_run), a genome-scale metabolic model of Bacteroides fragilis YCH46: 21 reactions and 10 genes.
The model file names no subsystems; reactions are grouped by the subsystem or pathway that their identifiers have in BiGG, VMH, KEGG or MetaCyc, so a group may be only a fragment of its pathway.

1. (S)-2-Aceto-2-hydroxybutanoate pyruvate-lyase (carboxylating), EC 2.2.1.6
   2-Oxobutanoate + Hydroxy ethyl Thiamin diphosphate <-> (S)-2-Aceto-2-hydroxybutanoate + Thiamine diphosphate  (cytosol)
   Genes: 6666666.58861.peg.3883 [g46] and 295405.11.peg.3610 [g47]

2. (S)-2-Aceto-2-hydroxybutanoate isomerase, EC 1.1.1.86, 5.4.99.3
   (S)-2-Aceto-2-hydroxybutanoate <-> (R)-3-Hydroxy-3-methyl-2-oxopentanoate  (cytosol)
   Genes: 6666666.58861.peg.3880 [g1]

3. (R)-2,3-Dihydroxy-3-methylpentanoate:NADP+ oxidoreductase, EC 1.1.1.86
   (R)-2,3-Dihydroxy-3-methylpentanoate + NADP+ <-> (R)-3-Hydroxy-3-methyl-2-oxopentanoate + H+ + NADPH  (cytosol)
   Genes: 6666666.58861.peg.3880 [g1]

4. ketol-acid reductoisomerase (2-Acetolactate), EC 1.1.1.86
   (S)-2-Aceto-2-hydroxybutanoate + H+ + NADPH <-> (R)-2,3-Dihydroxy-3-methylpentanoate + NADP+  (cytosol)
   Genes: 6666666.58861.peg.3880 [g1]

5. Dihydroxy-acid dehydratase (2,3-dihydroxy-3-methylpentanoate), EC 4.2.1.9
   (R)-2,3-Dihydroxy-3-methylpentanoate -> 3-methyl-2-oxopentanoate + H2O  (cytosol)
   Genes: 6666666.58861.peg.3885 [g226]

6. isoleucine transaminase, EC 2.6.1.42
   2-Oxoglutarate + L-isoleucine <-> 3-methyl-2-oxopentanoate + L-glutamate(1-)  (cytosol)
   Genes: 295405.11.peg.3846 [g375]

7. leucine transaminase, EC 2.6.1.6
   2-Oxoglutarate + L-leucine <-> 4-methyl-2-oxopentanoate + L-glutamate(1-)  (cytosol)
   Genes: 295405.11.peg.3846 [g375]

8. valine transaminase, EC 2.6.1.42
   2-Oxoglutarate + L-valine <-> 3-methyl-2-oxobutanoate + L-glutamate(1-)  (cytosol)
   Genes: 295405.11.peg.3846 [g375]

9. 3-methyl-2-oxobutanoate synthase, EC 2.3.3.13, 4.1.3.12
   3-Carboxy-3-hydroxy-4-methylpentanoate + CoA + H+ <-> 3-methyl-2-oxobutanoate + Acetyl-CoA + H2O  (cytosol)
   Genes: 295405.11.peg.3312 [g9]

10. 2-isopropylmalate synthase, EC 4.1.3.12
   3-methyl-2-oxobutanoate + Acetyl-CoA + H2O -> 3-Carboxy-3-hydroxy-4-methylpentanoate + CoA + H+  (cytosol)

11. 2-isopropylmalate hydratase, EC 4.2.1.33
   2-Isopropylmaleate + H2O <-> 3-Carboxy-3-hydroxy-4-methylpentanoate  (cytosol)
   Genes: 6666666.58861.peg.3560 [g381] and 6666666.58861.peg.3559 [g380]

12. citramalate synthase
   Acetyl-CoA + H2O + pyruvate -> (R)-2-Methylmalate + CoA + H+  (cytosol)
   Genes: 295405.11.peg.3309 [g184]

13. dihydroxy-acid dehydratase (2,3-dihydroxy-3-methylbutanoate), EC 4.2.1.9
   (R)-2,3-Dihydroxy-3-methylbutanoate -> 3-methyl-2-oxobutanoate + H2O  (cytosol)
   Genes: 6666666.58861.peg.3885 [g226]

14. 3-isopropylmalate dehydrogenase (EC 1.1.1.85)
   3-Carboxy-2-hydroxy-4-methylpentanoate + NAD+ <-> 3-Carboxy-4-methyl-2-oxopentanoate + H+ + NADH  (cytosol)
   Genes: 295405.11.peg.3308 [g379]

15. 2-Oxo-4-methyl-3-carboxypentanoate decarboxylation, EC 1.1.1.85
   3-Carboxy-4-methyl-2-oxopentanoate + H+ -> 4-methyl-2-oxopentanoate + CO2  (cytosol)

16. 3-isopropylmalate dehydratase, EC 4.2.1.33
   3-Carboxy-2-hydroxy-4-methylpentanoate <-> 2-Isopropylmaleate + H2O  (cytosol)
   Genes: 6666666.58861.peg.3559 [g380] and 6666666.58861.peg.3560 [g381]

17. ketol-acid reductoisomerase (2,3-dihydroxy-3-methylbutanoate), EC 1.1.1.86
   (R)-2,3-Dihydroxy-3-methylbutanoate + NADP+ <-> (S)-2-Acetolactate + H+ + NADPH  (cytosol)
   Genes: 6666666.58861.peg.3880 [g1]

18. (S)-2-Acetolactate isomerase, EC 5.4.99.3, 1.1.1.86
   (S)-2-Acetolactate <-> 2-Oxo-3-hydroxyisovalerate  (cytosol)
   Genes: 6666666.58861.peg.3880 [g1]

19. ketol-acid reductoisomerase (2,3-dihydroxy-3-methylbutanoate), EC 1.1.1.86
   (R)-2,3-Dihydroxy-3-methylbutanoate + NADP+ <-> 2-Oxo-3-hydroxyisovalerate + H+ + NADPH  (cytosol)
   Genes: 6666666.58861.peg.3880 [g1]

20. Leucine oxidation by gut bacteria
   2 H2O + 3 L-leucine -> CO2 + 2 Isocaproate + Isovalerate, 3-Methylbutanoate + 3 Ammonium  (cytosol)

21. Valine oxidation by gut bacteria
   4 H2O + 5 L-valine -> CO2 + H+ + 6 Isobutyrate, 2-Methylpropanoate + 5 Ammonium  (cytosol)

Genes: 6666666.58861.peg.3880, 295405.11.peg.3312, 6666666.58861.peg.3883, 295405.11.peg.3610, 295405.11.peg.3309, 6666666.58861.peg.3885, 295405.11.peg.3846, 295405.11.peg.3308, 6666666.58861.peg.3559, 6666666.58861.peg.3560

Subsystem: Valine, leucine, and isoleucine metabolism